Organism: Bos taurus
Category: Metabolic
Propagated by homology from PW037563

Description:
A triglyceride (TG, triacylglycerol, TAG, or triacylglyceride) is an ester derived from glycerol and three fatty acids. Triglycerides are the main constituents of body fat in humans and other animals, as well as vegetable fat. They are also present in the blood to enable the bidirectional transference of adipose fat and blood glucose from the liver, and are a major component of human skin oils. (Wikipedia) De novo biosynthesis of triglycerides is also known as the phosphatidic acid pathway, and it is mainly associated with the liver and adipose tissue. All membrane-localized enzymes are coloured dark green in the image. First, dihydroxyacetone phosphate (or glycerone phosphate) from glycolysis is used by the cytosolic enzyme glycerol-3-phosphate dehydrogenase [NAD(+)] to synthesize sn-glycerol 3-phosphate. Second, the mitochondrial outer membrane enzyme glycerol-3-phosphate acyltransferase esterifies an acyl-group to the sn-1 position of sn-glycerol 3-phosphate to form 1-acyl-sn-glycerol 3-phosphate (lysophosphatidic acid or LPA). The next three steps are localized to the endoplasmic reticulum membrane. The enzyme 1-acyl-sn-glycerol-3-phosphate acyltransferase converts LPA into phosphatidic acid (1,2-diacyl-sn-glycerol 3-phosphate) by esterifying an acyl-group to the sn-2 position of the glycerol backbone. Next, magnesium-dependent phosphatidate phosphatase catalyzes the conversion of phosphatidic acid into diacylglycerol. Last, the enzyme diacylglycerol O-acyltransferase synthesizes triacylglycerol from diacylglycerol and a fatty acyl-CoA.

Proteins:
Glycerol-3-phosphate dehydrogenase [NAD(+)], cytoplasmic (GPD1, Q5EA88)

Metabolites:
Coenzyme A; DG(22:0/i-18:0/0:0); Dihydroxyacetone phosphate; Docosanoyl-CoA; Glycerol 3-phosphate; Hydrogen Ion; Isooctadecanoyl-CoA; LysoPA(22:0/0:0); NAD; NADH; Nonadecanoyl-CoA; PA(22:0/i-18:0); Phosphate; TG(22:0/i-18:0/19:0); Water

Reactions among these elements:
1. Dihydroxyacetone phosphate + NADH => Glycerol 3-phosphate + NAD; enzyme: Glycerol-3-phosphate dehydrogenase [NAD(+)], cytoplasmic (GPD1)
2. Docosanoyl-CoA + Glycerol 3-phosphate => Coenzyme A + LysoPA(22:0/0:0); enzyme: Glycerol-3-phosphate acyltransferase (GNPAT)
3. LysoPA(22:0/0:0) + Isooctadecanoyl-CoA => Coenzyme A + PA(22:0/i-18:0); enzyme: 1-Acyl-sn-glycerol-3-phosphate acyltransferase (AGPAT1)
4. PA(22:0/i-18:0) + Water => DG(22:0/i-18:0/0:0) + Phosphate; enzyme: Phosphatidate phosphatase
5. DG(22:0/i-18:0/0:0) + Nonadecanoyl-CoA => TG(22:0/i-18:0/19:0) + Coenzyme A; enzyme: Diacylglycerol O-acyltransferase

Pathway: De Novo Triacylglycerol Biosynthesis TG(22:0/i-18:0/19:0) (PW163234)